KBase model GCF_000389635.1: Cysteine and methionine metabolism
Organism: Clostridium pasteurianum BC1
18 reactions and 29 genes.
The model file names no subsystems; reactions are grouped by the subsystem or pathway that their identifiers have in BiGG, VMH, KEGG or MetaCyc, so a group may be only a fragment of its pathway.

1. acetyl-CoA:L-serine O-acetyltransferase (rxn00423_c0), EC 2.3.1.30
   Acetyl-CoA + L-Serine -> CoA + O-Acetyl-L-serine  (cytosol)
   Genes: CLOPA_RS04110 and CLOPA_RS06055 and CLOPA_RS02130
   KEGG R00586

2. O3-acetyl-L-serine:hydrogen-sulfide 2-amino-2-carboxyethyltransferase (rxn00649_c0), EC 2.5.1.47, 2.5.1.65
   H2S + O-Acetyl-L-serine -> Acetate + L-Cysteine  (cytosol)
   Genes: CLOPA_RS15035 and CLOPA_RS08335 and CLOPA_RS19760 and CLOPA_RS02540 and CLOPA_RS19825
   KEGG R00897

3. O-Acetyl-L-homoserine succinate-lyase (adding cysteine) (rxn02302_c0), EC 2.5.1.48
   L-Cysteine + O-Acetyl-L-homoserine <-> Acetate + H+ + Cystathionine  (cytosol)
   Genes: CLOPA_RS07890
   KEGG R03217

4. L-Cysteine hydrogen-sulfide-lyase (deaminating; pyruvate-forming) (rxn00566_c0), EC 4.1.99.1, 4.4.1.1, 4.4.1.28
   H2O + L-Cysteine -> NH3 + Pyruvate + H+ + H2S  (cytosol)
   Genes: CLOPA_RS19045 or CLOPA_RS07895
   KEGG R00782

5. O4-succinyl-L-homoserine:hydrogen sulfide S-(3-amino-3-carboxypropyl)transferase (rxn05957_c0), EC 2.5.1.-, 2.5.1.48
   H2S + O-Succinyl-L-homoserine -> Succinate + Homocysteine  (cytosol)
   Genes: CLOPA_RS07660 and CLOPA_RS19700 and CLOPA_RS00760 and CLOPA_RS04425 and CLOPA_RS19755 and CLOPA_RS20490
   KEGG R01288

6. 5-Methyltetrahydrofolate:L-homocysteine S-methyltransferase (rxn00693_c0), EC 2.1.1.13
   Homocysteine + 5-Methyltetrahydrofolate <-> L-Methionine + Tetrahydrofolate  (cytosol)
   Genes: CLOPA_RS09620
   KEGG R00946

7. ATP:L-methionine S-adenosyltransferase (rxn00126_c0), EC 2.5.1.6
   H2O + ATP + L-Methionine -> Phosphate + PPi + S-Adenosyl-L-methionine + H+  (cytosol)
   Genes: CLOPA_RS17595 and CLOPA_RS20565 and CLOPA_RS19550
   KEGG R00177

8. S-Adenosyl-L-methionine:DNA (cytosine-5-)-methyltransferase (rxn06799_c0), EC 2.1.1.37
   S-Adenosyl-L-methionine + DNA cytosine -> S-Adenosyl-homocysteine + H+ + DNA 5-methylcytosine  (cytosol)
   Genes: CLOPA_RS19050
   KEGG R04858

9. S-Adenosyl-L-homocysteine homocysteinylribohydrolase (rxn00143_c0), EC 3.2.2.9
   H2O + S-Adenosyl-homocysteine <-> Adenine + S-Ribosylhomocysteine  (cytosol)
   Genes: CLOPA_RS13560
   KEGG R00194

10. Methylthioadenosine methylthioribohydrolase (rxn01021_c0), EC 3.2.2.16, 3.2.2.9
   H2O + 5-Methylthioadenosine <-> Adenine + 5-Methylthio-D-ribose  (cytosol)
   Genes: CLOPA_RS13560
   KEGG R01401

11. S-Adenosyl-L-homocysteine hydrolase (rxn00141_c0), EC 3.3.1.1
   H2O + S-Adenosyl-homocysteine -> Homocysteine + Adenosine  (cytosol)
   KEGG R00192

12. S-adenosyl-L-methionine carboxy-lyase [(5-deoxy-5-adenosyl)(3-aminopropyl)methylsulfonium-forming] (rxn00127_c0), EC 4.1.1.50
   S-Adenosyl-L-methionine + H+ -> CO2 + S-Adenosylmethioninamine  (cytosol)
   Genes: CLOPA_RS19230
   KEGG R00178

13. S-Adenosylmethioninamine:putrescine 3-aminopropyltransferase (rxn01406_c0), EC 2.5.1.16
   Putrescine + S-Adenosylmethioninamine -> H+ + 5-Methylthioadenosine + Spermidine  (cytosol)
   Genes: CLOPA_RS14210 and CLOPA_RS08350
   KEGG R01920

14. L-methionine:oxidized-thioredoxin S-oxidoreductase (rxn06077_c0), EC 1.8.4.13, 1.8.4.14
   H2O + L-Methionine + trdox <-> L-Methionine S-oxide + trdrd  (cytosol)
   Genes: CLOPA_RS16285
   KEGG R02025

15. O-acetyl-L-homoserine acetate-lyase (L-homocysteine forming) (rxn06078_c0)
   H2S2O3 + O-Acetyl-L-homoserine + trdrd -> Acetate + H+ + Sulfite + Homocysteine + trdox  (cytosol)
   Genes: CLOPA_RS07660 and CLOPA_RS19700 and CLOPA_RS00760 and CLOPA_RS04425 and CLOPA_RS19755 and CLOPA_RS20490
   KEGG R02026

16. O-acetyl-L-homoserine:hydrogen sulfide S-(3-amino-3-carboxypropyl)transferase (rxn00952_c0), EC 2.5.1.49, 4.2.99.10
   H2S + O-Acetyl-L-homoserine -> Acetate + Homocysteine  (cytosol)
   Genes: CLOPA_RS07660 and CLOPA_RS19700 and CLOPA_RS00760 and CLOPA_RS04425 and CLOPA_RS19755 and CLOPA_RS20490
   KEGG R01287

17. Succinyl-CoA:L-homoserine O-succinyltransferase (rxn01304_c0), EC 2.3.1.46
   Succinyl-CoA + L-Homoserine -> CoA + O-Succinyl-L-homoserine  (cytosol)
   Genes: CLOPA_RS07655 and CLOPA_RS20825
   KEGG R01777

18. O-Succinyl-L-homoserine succinate-lyase (deaminating; 2-oxobutanoate-forming) (rxn00740_c0), EC 2.5.1.48, 4.3.1.-
   H2O + O-Succinyl-L-homoserine -> NH3 + Succinate + H+ + 2-Oxobutyrate  (cytosol)
   Genes: CLOPA_RS07890
   KEGG R00999